Pathway: Metabolic pathways - Granulicella sp. WH15 (part 2 of 6)
KEGG pathway grw01100
Organism: Granulicella sp. WH15 (Prokaryotes > Bacteria > Acidobacteriota > Granulicella)
The steps and any description are KEGG's general ones. This genome's genes are matched to them by orthology.

Guanine ribonucleotide biosynthesis, IMP => GDP,GTP (module M00050, complete in this genome)
1. IMP <=> Xanthosine 5'-phosphate. IMP + NAD+ + H2O <=> Xanthosine 5'-phosphate + NADH + H+ (R01130, EC 1.1.1.205). Catalysed by IMP dehydrogenase: guaB (FTO74_02625).
2. Xanthosine 5'-phosphate <=> GMP. ATP + Xanthosine 5'-phosphate + Ammonia <=> AMP + Diphosphate + GMP (R01230, EC 6.3.5.2). Catalysed by GMP synthase (glutamine-hydrolysing): guaA (FTO74_11220). Alternatively: ATP + Xanthosine 5'-phosphate + L-Glutamine + H2O <=> AMP + Diphosphate + GMP + L-Glutamate (R01231, EC 6.3.5.2). Catalysed by GMP synthase (glutamine-hydrolysing): guaA.
3. GMP <=> GDP. ATP + GMP <=> ADP + GDP (R00332, EC 2.7.4.8). Catalysed by guanylate kinase: FTO74_13400.
4. GDP <=> GTP. ATP + GDP <=> ADP + GTP (R00330, EC 2.7.4.6). Catalysed by nucleoside-diphosphate kinase: FTO74_17440.

Pyrimidine ribonucleotide biosynthesis, UMP => UDP/UTP,CDP/CTP (module M00052, complete in this genome)
1. UMP <=> UDP. ATP + UMP <=> ADP + UDP (R00158, EC 2.7.4.22). Catalysed by uridylate kinase: FTO74_12770.
2. UDP <=> UTP. ATP + UDP <=> ADP + UTP (R00156, EC 2.7.4.6). Catalysed by nucleoside-diphosphate kinase: FTO74_17440.
3. UTP <=> CTP. ATP + UTP + Ammonia <=> ADP + Orthophosphate + CTP (R00571, EC 6.3.4.2). Catalysed by CTP synthase: FTO74_01110. Alternatively: ATP + UTP + L-Glutamine + H2O <=> ADP + Orthophosphate + CTP + L-Glutamate (R00573, EC 6.3.4.2). Catalysed by CTP synthase: FTO74_01110.
4. CTP <=> CDP. ATP + CDP <=> ADP + CTP (R00570, EC 2.7.4.6). Catalysed by nucleoside-diphosphate kinase: FTO74_17440.

ADP-LDmanHep biosynthesis, sedoheptulose-7P => ADP-LDmanHep (module M00064, complete in this genome)
1. Sedoheptulose 7-phosphate <=> D-glycero-beta-D-manno-Heptose 7-phosphate (R05645, EC 5.3.1.28). Catalysed by D-sedoheptulose 7-phosphate isomerase: FTO74_05105.
2. D-glycero-beta-D-manno-Heptose 7-phosphate <=> D-glycero-beta-D-manno-Heptose 1,7-bisphosphate. ATP + D-glycero-beta-D-manno-Heptose 7-phosphate <=> ADP + D-glycero-beta-D-manno-Heptose 1,7-bisphosphate (R05646, EC 2.7.1.167). Catalysed by D-beta-D-heptose 7-phosphate kinase / D-beta-D-heptose 1-phosphate adenosyltransferase: rfaE1 (FTO74_05050).
3. D-glycero-beta-D-manno-Heptose 1,7-bisphosphate <=> D-glycero-beta-D-manno-Heptose 1-phosphate. D-glycero-beta-D-manno-Heptose 1,7-bisphosphate + H2O <=> D-glycero-beta-D-manno-Heptose 1-phosphate + Orthophosphate (R05647, EC 3.1.3.82). Catalysed by D-glycero-D-manno-heptose 1,7-bisphosphate phosphatase: FTO74_01040.
4. D-glycero-beta-D-manno-Heptose 1-phosphate <=> ADP-D-glycero-beta-D-manno-heptose. ATP + D-glycero-beta-D-manno-Heptose 1-phosphate <=> Diphosphate + ADP-D-glycero-beta-D-manno-heptose (R05644, EC 2.7.7.70). Catalysed by D-beta-D-heptose 7-phosphate kinase / D-beta-D-heptose 1-phosphate adenosyltransferase: rfaE1.
5. ADP-D-glycero-beta-D-manno-heptose <=> ADP-L-glycero-beta-D-manno-heptose (R05176, EC 5.1.3.20). Catalysed by ADP-L-glycero-D-manno-heptose 6-epimerase: rfaD (FTO74_05055).

Citrate cycle, first carbon oxidation, oxaloacetate => 2-oxoglutarate (module M00010, complete in this genome)
1. Oxaloacetate + Acetyl-CoA <=> Citrate. Citrate + CoA <=> Acetyl-CoA + H2O + Oxaloacetate (R00351, EC 2.3.3.5). Catalysed by 2-methylcitrate synthase: prpC, FTO74_17190.
2. Citrate <=> Isocitrate. Citrate <=> cis-Aconitate + H2O (R01325, EC 4.2.1.3). Catalysed by aconitate hydratase A / 2-methylisocitrate dehydratase: FTO74_00765. Then: Isocitrate <=> cis-Aconitate + H2O (R01900, EC 4.2.1.3). Catalysed by aconitate hydratase A / 2-methylisocitrate dehydratase: FTO74_00765. Alternatively: Citrate <=> Isocitrate (R01324, EC 4.2.1.3). Catalysed by aconitate hydratase A / 2-methylisocitrate dehydratase: FTO74_00765.
3. Isocitrate <=> 2-Oxoglutarate. Isocitrate + NAD+ <=> 2-Oxoglutarate + CO2 + NADH + H+ (R00709, EC 1.1.1.41). Catalysed by isocitrate dehydrogenase (NAD+): FTO74_03380.

NAD biosynthesis, aspartate => quinolinate => NAD (module M00115, complete in this genome)
1. L-Aspartate <=> Iminoaspartate. L-Aspartate + Oxygen <=> Iminoaspartate + Hydrogen peroxide (R00481, EC 1.4.3.16). Catalysed by L-aspartate oxidase: nadB (FTO74_17050).
2. Iminoaspartate <=> Quinolinate. Quinolinate + 2 H2O + Orthophosphate <=> Iminoaspartate + Glycerone phosphate (R04292, EC 2.5.1.72). Catalysed by quinolinate synthase: nadA (FTO74_15215).
3. Quinolinate <=> Nicotinate D-ribonucleotide. Nicotinate D-ribonucleotide + Diphosphate + CO2 <=> Quinolinate + 5-Phospho-alpha-D-ribose 1-diphosphate (R03348, EC 2.4.2.19). Catalysed by nicotinate-nucleotide pyrophosphorylase (carboxylating): nadC (FTO74_01310).
4. Nicotinate D-ribonucleotide <=> Deamino-NAD+. ATP + Nicotinate D-ribonucleotide <=> Diphosphate + Deamino-NAD+ (R03005, EC 2.7.7.18). Catalysed by nicotinate-nucleotide adenylyltransferase: nadD (FTO74_18985).
5. Deamino-NAD+ <=> NAD+. ATP + Deamino-NAD+ + L-Glutamine + H2O <=> AMP + Diphosphate + NAD+ + L-Glutamate (R00257, EC 6.3.5.1). Catalysed by NAD+ synthase (glutamine-hydrolysing): FTO74_06010.

Coenzyme A biosynthesis, pantothenate => CoA (module M00120, complete in this genome)
1. Pantothenate <=> D-4'-Phosphopantothenate. ATP + Pantothenate <=> ADP + D-4'-Phosphopantothenate (R03018, EC 2.7.1.33). Catalysed by type III pantothenate kinase: FTO74_01300.
2. D-4'-Phosphopantothenate <=> (R)-4'-Phosphopantothenoyl-L-cysteine. CTP + D-4'-Phosphopantothenate + L-Cysteine <=> CMP + Diphosphate + (R)-4'-Phosphopantothenoyl-L-cysteine (R04231, EC 6.3.2.5). Catalysed by phosphopantothenoylcysteine decarboxylase / phosphopantothenate---cysteine ligase: coaBC (FTO74_03535).
3. (R)-4'-Phosphopantothenoyl-L-cysteine <=> Pantetheine 4'-phosphate. (R)-4'-Phosphopantothenoyl-L-cysteine <=> Pantetheine 4'-phosphate + CO2 (R03269, EC 4.1.1.36). Catalysed by phosphopantothenoylcysteine decarboxylase / phosphopantothenate---cysteine ligase: coaBC.
4. Pantetheine 4'-phosphate <=> Dephospho-CoA. ATP + Pantetheine 4'-phosphate <=> Diphosphate + Dephospho-CoA (R03035, EC 2.7.7.3). Catalysed by pantetheine-phosphate adenylyltransferase: coaD (FTO74_17915).
5. Dephospho-CoA <=> CoA. ATP + Dephospho-CoA <=> ADP + CoA (R00130, EC 2.7.1.24). Catalysed by dephospho-CoA kinase: FTO74_01200.

Adenine ribonucleotide biosynthesis, IMP => ADP,ATP (module M00049, complete in this genome)
1. IMP <=> N6-(1,2-Dicarboxyethyl)-AMP. GTP + IMP + L-Aspartate <=> GDP + Orthophosphate + N6-(1,2-Dicarboxyethyl)-AMP (R01135, EC 6.3.4.4). Catalysed by adenylosuccinate synthase: FTO74_03090.
2. N6-(1,2-Dicarboxyethyl)-AMP <=> AMP. N6-(1,2-Dicarboxyethyl)-AMP <=> Fumarate + AMP (R01083, EC 4.3.2.2). Catalysed by adenylosuccinate lyase: FTO74_12390.
3. AMP <=> ADP. ATP + AMP <=> 2 ADP (R00127, EC 2.7.4.3). Catalysed by adenylate kinase: FTO74_02540.
4. ADP <=> ATP. ATP + NDP <=> ADP + Nucleoside triphosphate (R00331, EC 2.7.4.6). Catalysed by nucleoside-diphosphate kinase: FTO74_17440.

CMP-KDO biosynthesis, ribulose-5P => CMP-KDO (module M00063, complete in this genome)
1. D-Ribulose 5-phosphate <=> D-Arabinose 5-phosphate. D-Arabinose 5-phosphate <=> D-Ribulose 5-phosphate (R01530, EC 5.3.1.13). Catalysed by arabinose-5-phosphate isomerase: FTO74_15410.
2. D-Arabinose 5-phosphate <=> 3-Deoxy-D-manno-octulosonate 8-phosphate. 3-Deoxy-D-manno-octulosonate 8-phosphate + Orthophosphate <=> Phosphoenolpyruvate + D-Arabinose 5-phosphate + H2O (R03254, EC 2.5.1.55). Catalysed by 2-dehydro-3-deoxyphosphooctonate aldolase (KDO 8-P synthase): FTO74_02035.
3. 3-Deoxy-D-manno-octulosonate 8-phosphate <=> 3-Deoxy-D-manno-octulosonate. 3-Deoxy-D-manno-octulosonate 8-phosphate + H2O <=> 3-Deoxy-D-manno-octulosonate + Orthophosphate (R03350, EC 3.1.3.45). Catalysed by 3-deoxy-D-manno-octulosonate 8-phosphate phosphatase (KDO 8-P phosphatase): FTO74_14850.
4. 3-Deoxy-D-manno-octulosonate <=> CMP-3-deoxy-D-manno-octulosonate. CTP + 3-Deoxy-D-manno-octulosonate <=> Diphosphate + CMP-3-deoxy-D-manno-octulosonate (R03351, EC 2.7.7.38). Catalysed by 3-deoxy-manno-octulosonate cytidylyltransferase (CMP-KDO synthetase): kdsB (FTO74_17875).

C1-unit interconversion, prokaryotes (module M00140, complete in this genome)
1. Tetrahydrofolate <=> 5,10-Methylenetetrahydrofolate. 5,10-Methylenetetrahydrofolate + Glycine + H2O <=> Tetrahydrofolate + L-Serine (R00945, EC 2.1.2.1). Catalysed by glycine hydroxymethyltransferase: FTO74_00180.
2. 5,10-Methylenetetrahydrofolate <=> 5,10-Methenyltetrahydrofolate. 5,10-Methylenetetrahydrofolate + NADP+ <=> 5,10-Methenyltetrahydrofolate + NADPH (R01220, EC 1.5.1.5). Catalysed by methylenetetrahydrofolate dehydrogenase (NADP+) / methenyltetrahydrofolate cyclohydrolase: FTO74_01210.
3. 5,10-Methenyltetrahydrofolate <=> 10-Formyltetrahydrofolate. 5,10-Methenyltetrahydrofolate + H2O <=> 10-Formyltetrahydrofolate + H+ (R01655, EC 3.5.4.9). Catalysed by methylenetetrahydrofolate dehydrogenase (NADP+) / methenyltetrahydrofolate cyclohydrolase: FTO74_01210.
4. 10-Formyltetrahydrofolate <=> Tetrahydrofolate. Tetrahydrofolate + Formate + ATP <=> ADP + Orthophosphate + 10-Formyltetrahydrofolate (R00943, EC 6.3.4.3). Catalysed by formate--tetrahydrofolate ligase: FTO74_09060.

Glycine cleavage system (module M00621, complete in this genome)
1. Glycine + Lipoylprotein <=> [Protein]-S8-aminomethyldihydrolipoyllysine + CO2 (R03425, EC 1.4.4.2). Catalysed by glycine cleavage system P protein (glycine dehydrogenase): gcvP (FTO74_16950).
2. [Protein]-S8-aminomethyldihydrolipoyllysine + Tetrahydrofolate <=> Dihydrolipoylprotein + 5,10-Methylenetetrahydrofolate + Ammonia (R04125, EC 2.1.2.10). Catalysed by glycine cleavage system T protein (aminomethyltransferase): gcvT (FTO74_13015).
3. Dihydrolipoylprotein <=> Lipoylprotein. Dihydrolipoylprotein + NAD+ <=> Lipoylprotein + NADH + H+ (R03815, EC 1.8.1.4). Catalysed by dihydrolipoyl dehydrogenase: lpdA (FTO74_00050).
4. From the substrate of step 2: Glycine + Tetrahydrofolate <=> Ammonia + 5,10-Methylenetetrahydrofolate. Glycine + Tetrahydrofolate + NAD+ <=> 5,10-Methylenetetrahydrofolate + Ammonia + CO2 + NADH + H+ (R01221, EC 1.4.1.27). Catalysed by glycine cleavage system P protein (glycine dehydrogenase): gcvP; dihydrolipoyl dehydrogenase: lpdA; glycine cleavage system T protein (aminomethyltransferase): gcvT; glycine cleavage system H protein: gcvH (FTO74_13020).

Galactose degradation, Leloir pathway, galactose => alpha-D-glucose-1P (module M00632, complete in this genome)
1. D-Galactose <=> alpha-D-Galactose (R10619, EC 5.1.3.3). Catalysed by aldose 1-epimerase: FTO74_10165, FTO74_17430.
2. alpha-D-Galactose <=> alpha-D-Galactose 1-phosphate. ATP + alpha-D-Galactose <=> ADP + alpha-D-Galactose 1-phosphate (R01092, EC 2.7.1.6). Catalysed by galactokinase: FTO74_05565, galK (FTO74_09640), galK (FTO74_17410).
3. alpha-D-Galactose 1-phosphate + UDP-glucose <=> UDP-alpha-D-galactose + D-Glucose 1-phosphate. UDP-glucose + alpha-D-Galactose 1-phosphate <=> D-Glucose 1-phosphate + UDP-alpha-D-galactose (R00955, EC 2.7.7.12). Catalysed by UDPglucose--hexose-1-phosphate uridylyltransferase: FTO74_09635, FTO74_17415.
4. UDP-alpha-D-galactose <=> UDP-glucose. UDP-glucose <=> UDP-alpha-D-galactose (R00291, EC 5.1.3.2). Catalysed by UDP-glucose 4-epimerase: galE (FTO74_02350).

Leucine biosynthesis, 2-oxoisovalerate => 2-oxoisocaproate (module M00432, complete in this genome)
1. 3-Methyl-2-oxobutanoic acid + Acetyl-CoA <=> alpha-Isopropylmalate. alpha-Isopropylmalate + CoA <=> Acetyl-CoA + 3-Methyl-2-oxobutanoic acid + H2O (R01213, EC 2.3.3.13). Catalysed by 2-isopropylmalate synthase: FTO74_02315.
2. alpha-Isopropylmalate => (2R,3S)-3-Isopropylmalate. alpha-Isopropylmalate <=> 2-Isopropylmaleate + H2O (R03968, EC 4.2.1.33). Catalysed by 3-isopropylmalate/(R)-2-methylmalate dehydratase large subunit: leuC (FTO74_02295); 3-isopropylmalate/(R)-2-methylmalate dehydratase small subunit: leuD (FTO74_02290). Then: (2R,3S)-3-Isopropylmalate <=> 2-Isopropylmaleate + H2O (R04001, EC 4.2.1.33). Catalysed by 3-isopropylmalate/(R)-2-methylmalate dehydratase large subunit: leuC; 3-isopropylmalate/(R)-2-methylmalate dehydratase small subunit: leuD.
3. (2R,3S)-3-Isopropylmalate <=> 4-Methyl-2-oxopentanoate. (2R,3S)-3-Isopropylmalate + NAD+ <=> (2S)-2-Isopropyl-3-oxosuccinate + NADH + H+ (R04426, EC 1.1.1.85). Catalysed by 3-isopropylmalate dehydrogenase: leuB (FTO74_02310). Then: 4-Methyl-2-oxopentanoate + CO2 <=> (2S)-2-Isopropyl-3-oxosuccinate (R01652). Non-enzymatic.

Fatty acid biosynthesis, initiation (module M00082, complete in this genome)
1. Acetyl-CoA <=> Malonyl-CoA. ATP + Acetyl-CoA + HCO3- <=> ADP + Orthophosphate + Malonyl-CoA (R00742, EC 6.4.1.2). Catalysed by acetyl-CoA carboxylase, biotin carboxylase subunit: accC (FTO74_07020); acetyl-CoA carboxylase carboxyl transferase subunit alpha: FTO74_09320; acetyl-CoA carboxylase carboxyl transferase subunit beta: FTO74_19005; acetyl-CoA carboxylase biotin carboxyl carrier protein: accB (FTO74_07015).
2. Malonyl-CoA <=> Malonyl-[acyl-carrier protein]. Malonyl-CoA + Acyl-carrier protein <=> CoA + Malonyl-[acyl-carrier protein] (R01626, EC 2.3.1.39). Catalysed by [acyl-carrier-protein] S-malonyltransferase: fabD (FTO74_01125).
3. From the substrate of step 1: Acetyl-CoA <=> Acetyl-[acyl-carrier protein]. Reaction R01624. No gene is listed for this step.
4. Acetyl-[acyl-carrier protein] + Malonyl-[acyl-carrier protein] <=> Acetoacetyl-[acp]. Reaction R04355 (fabF), as in step 1 of module M00083.
* Alternative to steps 3-4: Acetyl-CoA + Malonyl-[acyl-carrier protein] <=> Acetoacetyl-[acp]. Acetyl-CoA + Malonyl-[acyl-carrier protein] <=> Acetoacetyl-[acp] + CoA + CO2 (R10707, EC 2.3.1.180). Catalysed by 3-oxoacyl-[acyl-carrier-protein] synthase III: FTO74_02215.

dTDP-L-Rha biosynthesis, Glc-1P => dTDP-L-Rha (module M00793, complete in this genome)
1. D-Glucose 1-phosphate <=> dTDP-glucose. dTTP + D-Glucose 1-phosphate <=> Diphosphate + dTDP-glucose (R02328, EC 2.7.7.24). Catalysed by glucose-1-phosphate thymidylyltransferase: rfbA (FTO74_01030).
2. dTDP-glucose <=> dTDP-4-oxo-6-deoxy-D-glucose. dTDP-glucose <=> dTDP-4-oxo-6-deoxy-D-glucose + H2O (R06513, EC 4.2.1.46). Catalysed by dTDP-glucose 4,6-dehydratase: rfbB (FTO74_01025), FTO74_06825.
3. dTDP-4-oxo-6-deoxy-D-glucose <=> dTDP-4-dehydro-beta-L-rhamnose (R06514, EC 5.1.3.13). Catalysed by dTDP-4-dehydrorhamnose 3,5-epimerase: rfbC (FTO74_01045).
4. dTDP-4-dehydro-beta-L-rhamnose <=> dTDP-L-rhamnose. dTDP-L-rhamnose + NADP+ <=> dTDP-4-dehydro-beta-L-rhamnose + NADPH + H+ (R02777, EC 1.1.1.133). Catalysed by dTDP-4-dehydrorhamnose reductase: rfbD (FTO74_01035).

Lipoic acid biosynthesis, plants and bacteria, octanoyl-ACP => dihydrolipoyl-E2/H (module M00881, complete in this genome)
1. Octanoyl-[acp] <=> [Lipoyl-carrier protein E2]-N6-octanoyl-L-lysine. Octanoyl-[acp] + Lipoyl-carrier protein E2 <=> [Lipoyl-carrier protein E2]-N6-octanoyl-L-lysine + Acyl-carrier protein (R12427, EC 2.3.1.181). Catalysed by lipoyl(octanoyl) transferase: lipB (FTO74_00060).
2. [Lipoyl-carrier protein E2]-N6-octanoyl-L-lysine <=> Enzyme N6-(dihydrolipoyl)lysine. [Lipoyl-carrier protein E2]-N6-octanoyl-L-lysine + [Fe-S] cluster scaffold protein carrying a [4Fe-4S]2+ cluster + 2 S-Adenosyl-L-methionine + 2 Reduced [2Fe-2S] ferredoxin + 8 H+ <=> Enzyme N6-(dihydrolipoyl)lysine + [Fe-S] cluster scaffold protein + 2 Hydrogen sulfide + 4 Fe2+ + 2 L-Methionine + 2 5'-Deoxyadenosine + 2 Oxidized [2Fe-2S] ferredoxin (R12423, EC 2.8.1.8). Catalysed by lipoyl synthase: lipA (FTO74_03065).
3. From the substrate of step 1: Octanoyl-[acp] <=> [Glycine cleavage system H]-N6-octanoyl-L-lysine. Octanoyl-[acp] + Glycine cleavage system H <=> [Glycine cleavage system H]-N6-octanoyl-L-lysine + Acyl-carrier protein (R12428, EC 2.3.1.181). Catalysed by lipoyl(octanoyl) transferase: lipB.
4. [Glycine cleavage system H]-N6-octanoyl-L-lysine <=> Dihydrolipoylprotein. [Glycine cleavage system H]-N6-octanoyl-L-lysine + [Fe-S] cluster scaffold protein carrying a [4Fe-4S]2+ cluster + 2 S-Adenosyl-L-methionine + 2 Reduced [2Fe-2S] ferredoxin + 8 H+ <=> Dihydrolipoylprotein + [Fe-S] cluster scaffold protein + 2 Hydrogen sulfide + 4 Fe2+ + 2 L-Methionine + 2 5'-Deoxyadenosine + 2 Oxidized [2Fe-2S] ferredoxin (R12424, EC 2.8.1.8). Catalysed by lipoyl synthase: lipA.

Proline metabolism (module M00972, complete in this genome)
1. L-Ornithine <=> L-Glutamate 5-semialdehyde. L-Ornithine + 2-Oxoglutarate <=> L-Glutamate 5-semialdehyde + L-Glutamate (R00667, EC 2.6.1.13). Catalysed by ornithine--oxo-acid transaminase: rocD (FTO74_18310).
2. L-Glutamate 5-semialdehyde <=> (S)-1-Pyrroline-5-carboxylate. L-Glutamate 5-semialdehyde <=> (S)-1-Pyrroline-5-carboxylate + H2O (R03314). Non-enzymatic.
3. (S)-1-Pyrroline-5-carboxylate <=> L-Proline. L-Proline + NAD+ <=> (S)-1-Pyrroline-5-carboxylate + NADH + H+ (R01248, EC 1.5.1.2). Catalysed by pyrroline-5-carboxylate reductase: proC (FTO74_10260). Alternatively: L-Proline + NADP+ <=> (S)-1-Pyrroline-5-carboxylate + NADPH + H+ (R01251, EC 1.5.1.2). Catalysed by pyrroline-5-carboxylate reductase: proC.
4. L-Proline <=> (S)-1-Pyrroline-5-carboxylate. L-Proline + Quinone <=> (S)-1-Pyrroline-5-carboxylate + Hydroquinone (R01253, EC 1.5.5.2). Catalysed by proline dehydrogenase: FTO74_08460.

UDP-Glc biosynthesis, Glc => UDP-Glc (module M00549, complete in this genome)
1. alpha-D-Glucose <=> alpha-D-Glucose 6-phosphate. ATP + alpha-D-Glucose <=> ADP + alpha-D-Glucose 6-phosphate (R01786, EC 2.7.1.2). Catalysed by glucokinase: FTO74_03100, glk (FTO74_18190).
2. alpha-D-Glucose 6-phosphate <=> D-Glucose 1-phosphate. D-Glucose 1-phosphate <=> alpha-D-Glucose 6-phosphate (R00959, EC 5.4.2.2). Catalysed by phosphoglucomutase: FTO74_15550.
3. D-Glucose 1-phosphate <=> UDP-glucose. UTP + D-Glucose 1-phosphate <=> Diphosphate + UDP-glucose (R00289, EC 2.7.7.9). Catalysed by UTP--glucose-1-phosphate uridylyltransferase: galU (FTO74_03465).

Phosphatidylethanolamine (PE) biosynthesis, PA => PS => PE (module M00093, complete in this genome)
1. Phosphatidate <=> CDP-diacylglycerol. CTP + Phosphatidate <=> Diphosphate + CDP-diacylglycerol (R01799, EC 2.7.7.41). Catalysed by phosphatidate cytidylyltransferase: FTO74_14200.
2. CDP-diacylglycerol <=> Phosphatidylserine. CDP-diacylglycerol + L-Serine <=> CMP + Phosphatidylserine (R01800, EC 2.7.8.8). Catalysed by CDP-diacylglycerol---serine O-phosphatidyltransferase: pssA (FTO74_10865).
3. Phosphatidylserine <=> Phosphatidylethanolamine. Phosphatidylserine <=> Phosphatidylethanolamine + CO2 (R02055, EC 4.1.1.65). Catalysed by phosphatidylserine decarboxylase: FTO74_10870.

Arginine biosynthesis, ornithine => arginine (module M00844, complete in this genome)
1. Carbamoyl phosphate + L-Ornithine <=> L-Citrulline. Carbamoyl phosphate + L-Ornithine <=> Orthophosphate + L-Citrulline (R01398, EC 2.1.3.3). Catalysed by ornithine carbamoyltransferase: argF (FTO74_06950).
2. L-Citrulline + L-Aspartate <=> N-(L-Arginino)succinate. ATP + L-Citrulline + L-Aspartate <=> AMP + Diphosphate + N-(L-Arginino)succinate (R01954, EC 6.3.4.5). Catalysed by argininosuccinate synthase: argG (FTO74_06945).
3. N-(L-Arginino)succinate <=> L-Arginine + Fumarate. N-(L-Arginino)succinate <=> Fumarate + L-Arginine (R01086, EC 4.3.2.1). Catalysed by argininosuccinate lyase: argH (FTO74_06940).

GDP-L-Fuc biosynthesis, GDP-Man => GDP-L-Fuc (module M01016, complete in this genome)
1. GDP-mannose <=> GDP-4-dehydro-6-deoxy-D-mannose. GDP-mannose <=> GDP-4-dehydro-6-deoxy-D-mannose + H2O (R00888, EC 4.2.1.47). Catalysed by GDPmannose 4,6-dehydratase: gmd (FTO74_11925).
2. GDP-4-dehydro-6-deoxy-D-mannose <=> GDP-L-fucose. GDP-L-fucose + NADP+ <=> GDP-4-dehydro-6-deoxy-D-mannose + NADPH + H+ (R05692, EC 1.1.1.271). Catalysed by GDP-L-fucose synthase: FTO74_11920.

Citrate cycle (TCA cycle, Krebs cycle) (module M00009, partly present)
1. Acetyl-CoA + Oxaloacetate <=> Citrate. Reaction R00351 (prpC, FTO74_17190), as in step 1 of module M00010.
2. Citrate <=> Isocitrate. Reaction R01325 (FTO74_00765), as in step 2 of module M00010. Then: Reaction R01900 (FTO74_00765), as in step 2 of module M00010. Alternatively: Reaction R01324 (FTO74_00765), as in step 2 of module M00010.
3. Isocitrate <=> 2-Oxoglutarate. Reaction R00709 (FTO74_03380), as in step 3 of module M00010.
4. 2-Oxoglutarate + Enzyme N6-(lipoyl)lysine => [Dihydrolipoyllysine-residue succinyltransferase] S-succinyldihydrolipoyllysine. 2-Oxoglutarate + Thiamin diphosphate <=> 3-Carboxy-1-hydroxypropyl-ThPP + CO2 (R00621, EC 1.2.4.2). Catalysed by 2-oxoglutarate dehydrogenase E1 component: FTO74_15575. Then: 3-Carboxy-1-hydroxypropyl-ThPP + Enzyme N6-(lipoyl)lysine <=> [Dihydrolipoyllysine-residue succinyltransferase] S-succinyldihydrolipoyllysine + Thiamin diphosphate (R03316, EC 1.2.4.2). Catalysed by 2-oxoglutarate dehydrogenase E1 component: FTO74_15575. Alternatively: 2-Oxoglutarate + Enzyme N6-(lipoyl)lysine <=> [Dihydrolipoyllysine-residue succinyltransferase] S-succinyldihydrolipoyllysine + CO2 (R01700, EC 1.2.4.2). Catalysed by 2-oxoglutarate dehydrogenase E1 component: FTO74_15575.
5. [Dihydrolipoyllysine-residue succinyltransferase] S-succinyldihydrolipoyllysine => Succinyl-CoA + Enzyme N6-(dihydrolipoyl)lysine. Reaction R02570. No gene is listed for this step.
6. Enzyme N6-(dihydrolipoyl)lysine <=> Enzyme N6-(lipoyl)lysine. Enzyme N6-(dihydrolipoyl)lysine + NAD+ <=> Enzyme N6-(lipoyl)lysine + NADH + H+ (R07618, EC 1.8.1.4). Catalysed by dihydrolipoyl dehydrogenase: lpdA.
7. Succinyl-CoA <=> Succinate. ATP + Succinate + CoA <=> ADP + Orthophosphate + Succinyl-CoA (R00405, EC 6.2.1.5). Catalysed by succinyl-CoA synthetase alpha subunit: sucD (FTO74_17445); succinyl-CoA synthetase beta subunit: sucC (FTO74_17450).
8. Succinate <=> Fumarate. Reaction R02164 (sdhA, sdhB, FTO74_12270), as in step 6 of module M00982.
9. Fumarate <=> (S)-Malate. Reaction R01082 (FTO74_03200, fumC), as in step 7 of module M00982.
10. (S)-Malate <=> Oxaloacetate. Reaction R00342 (mdh), as in step 8 of module M00982.

KDO2-lipid A biosynthesis, Raetz pathway, LpxL-LpxM type (module M00060, partly present)
1. UDP-N-acetyl-alpha-D-glucosamine <=> UDP-3-O-(3-hydroxytetradecanoyl)-N-acetylglucosamine. (3R)-3-Hydroxytetradecanoyl-[acyl-carrier protein] + UDP-N-acetyl-alpha-D-glucosamine <=> Acyl-carrier protein + UDP-3-O-(3-hydroxytetradecanoyl)-N-acetylglucosamine (R04567, EC 2.3.1.129). Catalysed by UDP-N-acetylglucosamine acyltransferase: lpxA (FTO74_01590).
2. UDP-3-O-(3-hydroxytetradecanoyl)-N-acetylglucosamine <=> UDP-3-O-(3-hydroxytetradecanoyl)-D-glucosamine. UDP-3-O-(3-hydroxytetradecanoyl)-N-acetylglucosamine + H2O <=> UDP-3-O-(3-hydroxytetradecanoyl)-D-glucosamine + Acetate (R04587, EC 3.5.1.108). Catalysed by UDP-3-O-[3-hydroxymyristoyl] N-acetylglucosamine deacetylase: FTO74_19030.
3. UDP-3-O-(3-hydroxytetradecanoyl)-D-glucosamine <=> UDP-2,3-bis(3-hydroxytetradecanoyl)glucosamine. UDP-3-O-(3-hydroxytetradecanoyl)-D-glucosamine + (3R)-3-Hydroxytetradecanoyl-[acyl-carrier protein] <=> UDP-2,3-bis(3-hydroxytetradecanoyl)glucosamine + Acyl-carrier protein (R04550, EC 2.3.1.191). Catalysed by UDP-3-O-[3-hydroxymyristoyl] glucosamine N-acyltransferase: FTO74_13345.
4. UDP-2,3-bis(3-hydroxytetradecanoyl)glucosamine <=> Lipid X. UDP-2,3-bis(3-hydroxytetradecanoyl)glucosamine + H2O <=> UMP + Lipid X (R04549, EC 3.6.1.54). Catalysed by UDP-2,3-diacylglucosamine hydrolase: FTO74_01600.
5. UDP-2,3-bis(3-hydroxytetradecanoyl)glucosamine + Lipid X <=> Lipid A disaccharide. UDP-2,3-bis(3-hydroxytetradecanoyl)glucosamine + Lipid X <=> UDP + Lipid A disaccharide (R04606, EC 2.4.1.182). Catalysed by lipid-A-disaccharide synthase: lpxB (FTO74_13310).
6. Lipid A disaccharide <=> 2,3,2'3'-Tetrakis(3-hydroxytetradecanoyl)-D-glucosaminyl-1,6-beta-D-glucosamine 1,4'-bisphosphate. ATP + Lipid A disaccharide <=> ADP + 2,3,2'3'-Tetrakis(3-hydroxytetradecanoyl)-D-glucosaminyl-1,6-beta-D-glucosamine 1,4'-bisphosphate (R04657, EC 2.7.1.130). Catalysed by tetraacyldisaccharide 4'-kinase: lpxK (FTO74_14760).
7. 2,3,2'3'-Tetrakis(3-hydroxytetradecanoyl)-D-glucosaminyl-1,6-beta-D-glucosamine 1,4'-bisphosphate <=> 3-Deoxy-D-manno-octulosonyl-lipid IV(A). 2,3,2'3'-Tetrakis(3-hydroxytetradecanoyl)-D-glucosaminyl-1,6-beta-D-glucosamine 1,4'-bisphosphate + CMP-3-deoxy-D-manno-octulosonate <=> 3-Deoxy-D-manno-octulosonyl-lipid IV(A) + CMP (R04658, EC 2.4.99.12). Catalysed by 3-deoxy-D-manno-octulosonic-acid transferase: FTO74_14755.
8. 3-Deoxy-D-manno-octulosonyl-lipid IV(A) <=> KDO2-lipid IVA. 3-Deoxy-D-manno-octulosonyl-lipid IV(A) + CMP-3-deoxy-D-manno-octulosonate <=> KDO2-lipid IVA + CMP (R05074, EC 2.4.99.13). Catalysed by 3-deoxy-D-manno-octulosonic-acid transferase: FTO74_14755.
9. KDO2-lipid IVA <=> Lauroyl-KDO2-lipid IV(A). Dodecanoyl-[acyl-carrier protein] + KDO2-lipid IVA <=> Lauroyl-KDO2-lipid IV(A) + Acyl-carrier protein (R05146, EC 2.3.1.241). Catalysed by Kdo2-lipid IVA lauroyltransferase/acyltransferase: FTO74_13350.
10. Lauroyl-KDO2-lipid IV(A) <=> KDO2-lipid A. Reaction R05075. No gene is listed for this step.

Lysine biosynthesis, succinyl-DAP pathway, aspartate => lysine (module M00016, partly present)
1. L-Aspartate <=> 4-Phospho-L-aspartate. Reaction R00480 (lysC), as in step 1 of module M00017.
2. 4-Phospho-L-aspartate <=> L-Aspartate 4-semialdehyde. Reaction R02291 (asd, FTO74_10860), as in step 2 of module M00017.
3. L-Aspartate 4-semialdehyde <=> (2S,4S)-4-Hydroxy-2,3,4,5-tetrahydrodipicolinate. L-Aspartate 4-semialdehyde + Pyruvate <=> (2S,4S)-4-Hydroxy-2,3,4,5-tetrahydrodipicolinate + H2O (R10147, EC 4.3.3.7). Catalysed by 4-hydroxy-tetrahydrodipicolinate synthase: FTO74_03330, FTO74_13895.
4. (2S,4S)-4-Hydroxy-2,3,4,5-tetrahydrodipicolinate <=> 2,3,4,5-Tetrahydrodipicolinate. 2,3,4,5-Tetrahydrodipicolinate + NAD+ + H2O <=> (2S,4S)-4-Hydroxy-2,3,4,5-tetrahydrodipicolinate + NADH + H+ (R04198, EC 1.17.1.8). Catalysed by 4-hydroxy-tetrahydrodipicolinate reductase: FTO74_03355. Alternatively: 2,3,4,5-Tetrahydrodipicolinate + NADP+ + H2O <=> (2S,4S)-4-Hydroxy-2,3,4,5-tetrahydrodipicolinate + NADPH + H+ (R04199, EC 1.17.1.8). Catalysed by 4-hydroxy-tetrahydrodipicolinate reductase: FTO74_03355.
5. 2,3,4,5-Tetrahydrodipicolinate <=> N-Succinyl-2-L-amino-6-oxoheptanedioate. Succinyl-CoA + 2,3,4,5-Tetrahydrodipicolinate + H2O <=> CoA + N-Succinyl-2-L-amino-6-oxoheptanedioate (R04365, EC 2.3.1.117). Catalysed by 2,3,4,5-tetrahydropyridine-2,6-dicarboxylate N-succinyltransferase: FTO74_03325.
6. N-Succinyl-2-L-amino-6-oxoheptanedioate <=> N-Succinyl-LL-2,6-diaminoheptanedioate. N-Succinyl-LL-2,6-diaminoheptanedioate + 2-Oxoglutarate <=> N-Succinyl-2-L-amino-6-oxoheptanedioate + L-Glutamate (R04475, EC 2.6.1.17). Catalysed by acetylornithine/N-succinyldiaminopimelate aminotransferase: FTO74_06955.
7. N-Succinyl-LL-2,6-diaminoheptanedioate <=> LL-2,6-Diaminoheptanedioate. Reaction R02734. No gene is listed for this step.
8. LL-2,6-Diaminoheptanedioate <=> meso-2,6-Diaminoheptanedioate (R02735, EC 5.1.1.7). Catalysed by diaminopimelate epimerase: dapF (FTO74_01475).
9. meso-2,6-Diaminoheptanedioate <=> L-Lysine. meso-2,6-Diaminoheptanedioate <=> L-Lysine + CO2 (R00451, EC 4.1.1.20). Catalysed by diaminopimelate decarboxylase: lysA (FTO74_10235).

Heme biosynthesis, plants and bacteria, glutamate => heme (module M00121, partly present)
1. L-Glutamate <=> L-Glutamyl-tRNA(Glu). tRNA(Glu) + L-Glutamate + ATP <=> L-Glutamyl-tRNA(Glu) + Diphosphate + AMP (R05578, EC 6.1.1.17). Catalysed by glutamyl-tRNA synthetase: FTO74_15395.
2. L-Glutamyl-tRNA(Glu) <=> (S)-4-Amino-5-oxopentanoate. Reaction R04109 (FTO74_09405), as in step 1 of module M00926.
3. (S)-4-Amino-5-oxopentanoate <=> 5-Aminolevulinate. Reaction R02272 (hemL), as in step 2 of module M00926.
4. 5-Aminolevulinate <=> Porphobilinogen. Reaction R00036 (hemB), as in step 3 of module M00926.
5. Porphobilinogen <=> Hydroxymethylbilane. Reaction R00084 (hemC), as in step 4 of module M00926.
6. Hydroxymethylbilane <=> Uroporphyrinogen III. Reaction R03165 (FTO74_08795), as in step 5 of module M00926.
7. Uroporphyrinogen III <=> Coproporphyrinogen III. Reaction R03197 (hemE), as in step 6 of module M00926.
8. Coproporphyrinogen III <=> Protoporphyrinogen IX. Reaction R03220 or R06895. No gene is listed for this step.
9. Protoporphyrinogen IX <=> Protoporphyrin. Protoporphyrinogen IX + 3 Oxygen <=> Protoporphyrin + 3 Hydrogen peroxide (R03222, EC 1.3.3.4). Catalysed by protoporphyrinogen/coproporphyrinogen III oxidase: hemG.
10. Protoporphyrin <=> Heme. Protoporphyrin + Fe2+ <=> Heme + 2 H+ (R00310, EC 4.98.1.1). Catalysed by protoporphyrin/coproporphyrin ferrochelatase: FTO74_04340.

Riboflavin biosynthesis, plants and bacteria, GTP => riboflavin/FMN/FAD (module M00125, partly present)
1. GTP <=> 2,5-Diamino-6-(5-phospho-D-ribosylamino)pyrimidin-4(3H)-one. GTP + 4 H2O <=> Formate + 2,5-Diamino-6-(5-phospho-D-ribosylamino)pyrimidin-4(3H)-one + 2 Orthophosphate (R00425, EC 3.5.4.25). Catalysed by GTP cyclohydrolase II: ribA (FTO74_16560), ribA (FTO74_17615); 3,4-dihydroxy 2-butanone 4-phosphate synthase / GTP cyclohydrolase II: ribB (FTO74_09325).
2. 2,5-Diamino-6-(5-phospho-D-ribosylamino)pyrimidin-4(3H)-one <=> 5-Amino-6-(5'-phosphoribosylamino)uracil. 2,5-Diamino-6-(5-phospho-D-ribosylamino)pyrimidin-4(3H)-one + H2O <=> 5-Amino-6-(5'-phosphoribosylamino)uracil + Ammonia (R03459, EC 3.5.4.26). Catalysed by diaminohydroxyphosphoribosylaminopyrimidine deaminase / 5-amino-6-(5-phosphoribosylamino)uracil reductase: ribD (FTO74_02105).
3. 5-Amino-6-(5'-phosphoribosylamino)uracil <=> 5-Amino-6-(5'-phospho-D-ribitylamino)uracil. 5-Amino-6-(5'-phospho-D-ribitylamino)uracil + NADP+ <=> 5-Amino-6-(5'-phosphoribosylamino)uracil + NADPH + H+ (R03458, EC 1.1.1.193). Catalysed by diaminohydroxyphosphoribosylaminopyrimidine deaminase / 5-amino-6-(5-phosphoribosylamino)uracil reductase: ribD.
4. 5-Amino-6-(5'-phospho-D-ribitylamino)uracil <=> 5-Amino-6-(1-D-ribitylamino)uracil. Reaction R07280. No gene is listed for this step.
5. New starting compound: D-Ribulose 5-phosphate <=> L-3,4-Dihydroxybutan-2-one 4-phosphate. D-Ribulose 5-phosphate <=> L-3,4-Dihydroxybutan-2-one 4-phosphate + Formate (R07281, EC 4.1.99.12). Catalysed by 3,4-dihydroxy 2-butanone 4-phosphate synthase / GTP cyclohydrolase II: ribB.
6. 5-Amino-6-(1-D-ribitylamino)uracil + L-3,4-Dihydroxybutan-2-one 4-phosphate <=> 6,7-Dimethyl-8-(D-ribityl)lumazine. 5-Amino-6-(1-D-ribitylamino)uracil + L-3,4-Dihydroxybutan-2-one 4-phosphate <=> 6,7-Dimethyl-8-(D-ribityl)lumazine + 2 H2O + Orthophosphate (R04457, EC 2.5.1.78). Catalysed by 6,7-dimethyl-8-ribityllumazine synthase: FTO74_02375.
7. 6,7-Dimethyl-8-(D-ribityl)lumazine <=> Riboflavin. 2 6,7-Dimethyl-8-(D-ribityl)lumazine <=> Riboflavin + 5-Amino-6-(1-D-ribitylamino)uracil (R00066, EC 2.5.1.9). Catalysed by riboflavin synthase: FTO74_02100.
8. Riboflavin <=> FMN. ATP + Riboflavin <=> ADP + FMN (R00549, EC 2.7.1.26). Catalysed by riboflavin kinase / FMN adenylyltransferase: FTO74_01425.
9. FMN <=> FAD. ATP + FMN <=> Diphosphate + FAD (R00161, EC 2.7.7.2). Catalysed by riboflavin kinase / FMN adenylyltransferase: FTO74_01425.

Histidine biosynthesis, PRPP => histidine (module M00026, partly present)
1. 5-Phospho-alpha-D-ribose 1-diphosphate <=> 1-(5-Phospho-D-ribosyl)-ATP. 1-(5-Phospho-D-ribosyl)-ATP + Diphosphate <=> ATP + 5-Phospho-alpha-D-ribose 1-diphosphate (R01071, EC 2.4.2.17). Catalysed by ATP phosphoribosyltransferase: FTO74_12920.
2. 1-(5-Phospho-D-ribosyl)-ATP <=> Phosphoribosyl-AMP. Reaction R04035. No gene is listed for this step.
3. Phosphoribosyl-AMP <=> 5-(5-Phospho-D-ribosylaminoformimino)-1-(5-phosphoribosyl)-imidazole-4-carboxamide. Phosphoribosyl-AMP + H2O <=> 5-(5-Phospho-D-ribosylaminoformimino)-1-(5-phosphoribosyl)-imidazole-4-carboxamide (R04037, EC 3.5.4.19). Catalysed by phosphoribosyl-AMP cyclohydrolase: hisI (FTO74_12915).
4. 5-(5-Phospho-D-ribosylaminoformimino)-1-(5-phosphoribosyl)-imidazole-4-carboxamide <=> N-(5'-Phospho-D-1'-ribulosylformimino)-5-amino-1-(5''-phospho-D-ribosyl)-4-imidazolecarboxamide (R04640, EC 5.3.1.16). Catalysed by phosphoribosylformimino-5-aminoimidazole carboxamide ribotide isomerase: FTO74_12955.
5. N-(5'-Phospho-D-1'-ribulosylformimino)-5-amino-1-(5''-phospho-D-ribosyl)-4-imidazolecarboxamide <=> D-erythro-1-(Imidazol-4-yl)glycerol 3-phosphate. N-(5'-Phospho-D-1'-ribulosylformimino)-5-amino-1-(5''-phospho-D-ribosyl)-4-imidazolecarboxamide + L-Glutamine <=> D-erythro-1-(Imidazol-4-yl)glycerol 3-phosphate + 1-(5'-Phosphoribosyl)-5-amino-4-imidazolecarboxamide + L-Glutamate (R04558, EC 4.3.2.10). Catalysed by imidazole glycerol-phosphate synthase subunit HisF: hisF (FTO74_12950); imidazole glycerol-phosphate synthase subunit HisH: hisH (FTO74_12940).
6. D-erythro-1-(Imidazol-4-yl)glycerol 3-phosphate <=> 3-(Imidazol-4-yl)-2-oxopropyl phosphate. D-erythro-1-(Imidazol-4-yl)glycerol 3-phosphate <=> 3-(Imidazol-4-yl)-2-oxopropyl phosphate + H2O (R03457, EC 4.2.1.19). Catalysed by imidazoleglycerol-phosphate dehydratase: hisB (FTO74_12935).
7. 3-(Imidazol-4-yl)-2-oxopropyl phosphate <=> L-Histidinol phosphate. L-Histidinol phosphate + 2-Oxoglutarate <=> 3-(Imidazol-4-yl)-2-oxopropyl phosphate + L-Glutamate (R03243, EC 2.6.1.9). Catalysed by histidinol-phosphate aminotransferase: hisC (FTO74_12930).
8. L-Histidinol phosphate <=> L-Histidinol. Reaction R03013. No gene is listed for this step.
9. L-Histidinol <=> L-Histidinal. L-Histidinol + NAD+ <=> L-Histidinal + NADH + H+ (R03012, EC 1.1.1.23). Catalysed by histidinol dehydrogenase: hisD (FTO74_12925).
10. L-Histidinal <=> L-Histidine. L-Histidinal + H2O + NAD+ <=> L-Histidine + NADH + H+ (R01163, EC 1.1.1.23). Catalysed by histidinol dehydrogenase: hisD.

Gluconeogenesis, oxaloacetate => fructose-6P (module M00003, partly present)
1. Oxaloacetate <=> Phosphoenolpyruvate. GTP + Oxaloacetate <=> GDP + Phosphoenolpyruvate + CO2 (R00431, EC 4.1.1.32). Catalysed by phosphoenolpyruvate carboxykinase (GTP): FTO74_15560. Alternatively: ITP + Oxaloacetate <=> IDP + Phosphoenolpyruvate + CO2 (R00726, EC 4.1.1.32). Catalysed by phosphoenolpyruvate carboxykinase (GTP): FTO74_15560.
2. Phosphoenolpyruvate <=> 2-Phospho-D-glycerate. Reaction R00658 (eno), as in step 5 of module M00002.
3. 2-Phospho-D-glycerate <=> 3-Phospho-D-glycerate. Reaction R01518 (FTO74_08895), as in step 4 of module M00002.
4. 3-Phospho-D-glycerate <=> 3-Phospho-D-glyceroyl phosphate. Reaction R01512 (FTO74_16610), as in step 3 of module M00002.
5. 3-Phospho-D-glyceroyl phosphate <=> D-Glyceraldehyde 3-phosphate. Reaction R01061 (gap), as in step 2 of module M00002.
6. D-Glyceraldehyde 3-phosphate <=> Glycerone phosphate. Reaction R01015 (FTO74_16615), as in step 1 of module M00002.
7. Glycerone phosphate + D-Glyceraldehyde 3-phosphate <=> D-Fructose 1,6-bisphosphate. Reaction R01068. No gene is listed for this step.
8. D-Fructose 1,6-bisphosphate <=> D-Fructose 6-phosphate. D-Fructose 1,6-bisphosphate + H2O <=> D-Fructose 6-phosphate + Orthophosphate (R00762, EC 3.1.3.11). Catalysed by fructose-1,6-bisphosphatase I: FTO74_15360.

C5 isoprenoid biosynthesis, non-mevalonate pathway (module M00096, partly present)
1. D-Glyceraldehyde 3-phosphate + Pyruvate <=> 1-Deoxy-D-xylulose 5-phosphate. Pyruvate + D-Glyceraldehyde 3-phosphate <=> 1-Deoxy-D-xylulose 5-phosphate + CO2 (R05636, EC 2.2.1.7). Catalysed by 1-deoxy-D-xylulose-5-phosphate synthase: dxs (FTO74_14645).
